SRR9219854.asm1 (Gibbons-Lab/2021_microbiome_course_data): Alternate Carbon Metabolism
Organism: an organism or community that the file does not name
215 reactions and 253 genes.
The model file names no subsystems; reactions are grouped by the subsystem or pathway that their identifiers have in BiGG, VMH, KEGG or MetaCyc, so a group may be only a fragment of its pathway.

reaction | equation | compartment | EC | gene rule | PMID
S-Propane-1,2-diol facilitated transport | (S)-Propane-1,2-diol [extracellular space] <=> (S)-Propane-1,2-diol [cytosol] | several | - | k141_101_41 | -
Lacaldehyde reductase (S-propane-1,2-diol forming) | H+ + L-Lactaldehyde + NADH <=> (S)-Propane-1,2-diol + NAD+ | cytosol | 1.1.1.77 | k141_252_53 or k141_70_132 | -
1,3-propanediol dehydrogenase | 3-Hydroxypropanal + H+ + NADPH <=> 1,3-Propanediol + NADP+ | cytosol | - | k141_138_72 | -
2-dehydro-D-gluconate reductase (NADH) | 2-Dehydro-D-gluconate + H+ + NADH => D-Gluconate + NAD+ | cytosol | - | k141_106_10 | -
5-keto-D-gluconate 5-reductase | D-Gluconate + NAD+ <=> 5-Dehydro-D-gluconate + H+ + NADH | cytosol | - | k141_252_12 or k141_91_9 | -
5-dehydro-D-gluconate reductase | 5-Dehydro-D-gluconate + H+ + NADPH => D-Gluconate + NADP+ | cytosol | 1.1.1.69 | k141_91_9 | -
Gluconokinase | ATP + D-Gluconate => 6-Phospho-D-gluconate + ADP + H+ | cytosol | 2.7.1.12 | k141_252_77 or k141_260_46 or k141_91_7 | -
Phosphogluconate phosphatase | 6-Phospho-D-gluconate + H2O => D-Gluconate + Phosphate | cytosol | - | k141_166_66 or k141_25_2 | -
L-idonate 5-dehydrogenase | 5-Dehydro-D-gluconate + H+ + NADH <=> L-Idonate + NAD+ | cytosol | 1.1.1.264, 1.1.1.366 | k141_91_8 | -
L-indonate 5-dehydrogenase (NADP) | 5-Dehydro-D-gluconate + H+ + NADPH => L-Idonate + NADP+ | cytosol | 1.1.1.264 | k141_91_8 | -
2-dehydro-D-gluconate reductase (NADPH) | 2-Dehydro-D-gluconate + H+ + NADPH => D-Gluconate + NADP+ | cytosol | 1.1.1.215 | k141_106_10 | -
2hh24dd hydratase | 2-Hydroxyhepta-2-4-dienedioate + H2O => 2,4-Dihydroxyhept-2-enedioate | cytosol | - | k141_70_138 | -
2,4-dihydroxyhept-2-ene-1,7-dioic acid aldolase | 2,4-Dihydroxyhept-2-enedioate => Pyruvate + Succinic semialdehyde | cytosol | 4.1.2.52 | k141_224_133 | -
2-dehydro-3-deoxy-6-phosphogalactonate aldolase | 2-Dehydro-3-deoxy-D-galactonate 6-phosphate <=> Glyceraldehyde 3-phosphate + Pyruvate | cytosol | 4.1.2.21, 4.1.2.55 | k141_25_23 | -
Glyceraldehyde-3-phosphate phosphatase | Glyceraldehyde 3-phosphate + H2O => D-Glyceraldehyde + Phosphate | cytosol | - | k141_211_70 | -
Alcohol dehydrogenase (glycerol) | D-Glyceraldehyde + H+ + NADH <=> Glycerol + NAD+ | cytosol | 1.1.1.21, 1.1.1.72 | k141_131_26 or k141_138_72 or k141_151_17 or k141_155_39 or k141_18_31 or k141_18_32 or k141_220_5 or k141_70_132 | -
Glycerol dehydrogenase | Glycerol + NAD+ => Dihydroxyacetone + H+ + NADH | cytosol | 1.1.1.6 | k141_101_23 or k141_242_19 | -
Dihydroxyacetone phosphotransferase | Dihydroxyacetone + Phosphoenolpyruvate => Dihydroxyacetone phosphate + Pyruvate | cytosol | 2.7.1.121 | (k141_237_3 and k141_237_4) or (k141_237_3 and k141_237_4 and k141_67_2) or (k141_237_2 and k141_237_3 and k141_237_4 and k141_67_2 and k141_67_3) | -
Alkaline phosphatase | Dihydroxyacetone phosphate + H2O => Dihydroxyacetone + Phosphate | cytosol | 3.1.3.1, 3.1.3.2 | k141_166_66 or k141_70_112 | -
L-fuculose 1-phosphate aldolase | L-Fuculose 1-phosphate <=> Dihydroxyacetone phosphate + L-Lactaldehyde | cytosol | 4.1.2.17 | k141_166_22 or k141_252_52 or k141_91_76 | -
Glycerol-3-phosphate dehydrogenase (NADP) | Glycerol 3-phosphate + NADP+ <=> Dihydroxyacetone phosphate + H+ + NADPH | cytosol | 1.1.1.94 | k141_97_17 | -
Rhamnulose-1-phosphate aldolase | L-Rhamnulose 1-phosphate <=> Dihydroxyacetone phosphate + L-Lactaldehyde | cytosol | 4.1.2.19 | k141_101_63 or k141_101_65 | -
Tagatose-bisphosphate aldolase | D-Tagatose 1,6-biphosphate <=> Dihydroxyacetone phosphate + Glyceraldehyde 3-phosphate | cytosol | 4.1.2.40 | k141_109_67 or (k141_109_60 and k141_109_67) or (k141_109_60 and k141_231_50) | -
Lactaldehyde dehydrogenase | H2O + L-Lactaldehyde + NAD+ => 2 H+ + L-Lactate + NADH | cytosol | 1.2.1.22 | k141_18_31 or k141_208_47 or k141_238_7 or k141_255_16 or k141_34_60 or k141_70_175 | -
Lacaldehyde reductase (S-propane-1,2-diol forming) | H+ + L-Lactaldehyde + NADPH => (S)-Propane-1,2-diol + NADP+ | cytosol | - | k141_70_162 | -
Methylisocitrate lyase | Methylisocitrate <=> Pyruvate + Succinate | cytosol | 4.1.3.30 | k141_214_112 or k141_70_156 | -
3-oxoacid CoA-transferase (Succinyl-CoA: 3-methylbutanoate) | 3-Methylbutanoic acid + Succinyl-CoA <=> Isovaleryl-CoA + Succinate | cytosol | - | k141_84_58 | -
3-Methylbutanoyl-CoA:(acceptor) 2,3-oxidoreductase | FAD + Isovaleryl-CoA <=> 3-Methylbut-2-enoyl-CoA + FADH2 | cytosol | 1.3.8.4, 1.3.8.7, 1.3.99.10 | k141_157_106 | -
Propanoyl-CoA: succinate CoA-transferase | Propanoyl-CoA + Succinate => Propionate (n-C3:0) + Succinyl-CoA | cytosol | 2.8.3.1 | k141_84_58 | -
Acetate-CoA ligase (ADP-forming) | ATP + CoA + Propionate (n-C3:0) => ADP + Phosphate + Propanoyl-CoA | cytosol | 6.2.1.13 | k141_214_54 or k141_70_153 | -
2-methylcitrate synthase | H2O + Oxaloacetate + Propanoyl-CoA => 2-Methylcitrate + CoA + H+ | cytosol | 2.3.3.5 | k141_70_155 | -
2-methylcitrate dehydratase | 2-Methylcitrate => Cis-2-Methylaconitate + H2O | cytosol | 4.2.1.79 | k141_70_154 | -
2-methylisocitrate dehydratase | Cis-2-Methylaconitate + H2O <=> Methylisocitrate | cytosol | 4.2.1.99 | k141_157_181 or k141_190_16 or k141_19_22 | -
Propanoyl-CoA:NADP+ 2-oxidoreductase | NADP+ + Propanoyl-CoA <=> H+ + NADPH + Propenoyl-CoA | cytosol | 1.3.1.-, 1.3.1.84 | k141_155_39 | -
Phosphate acetyltransferase | Phosphate + Propanoyl-CoA => CoA + Propanoyl phosphate | cytosol | 2.3.1.222, 2.3.1.8 | k141_224_79 or k141_34_52 | -
Propionate kinase | ADP + Propanoyl phosphate <=> ATP + Propionate (n-C3:0) | cytosol | 2.7.2.15 | k141_109_46 or k141_224_80 or k141_251_101 | -
Methylmalonyl-CoA mutase | Succinyl-CoA => (S)-Methylmalonyl-CoA | cytosol | - | k141_84_54 | -
Methylmalonyl-CoA decarboxylase | H+ + (S)-Methylmalonyl-CoA => CO2 + Propanoyl-CoA | cytosol | 4.1.1.41, 4.1.1.9 | k141_84_57 | -
Methylmalonyl-CoA epimerase | (R)-Methylmalonyl-CoA <=> (S)-Methylmalonyl-CoA | cytosol | 5.1.99.1 | - | -
Methylmalonyl-CoA mutase | Succinyl-CoA => (R)-Methylmalonyl-CoA | cytosol | 5.4.99.2 | k141_84_54 | -
Glycerol kinase | ATP + Glycerol => ADP + Glycerol 3-phosphate + H+ | cytosol | 2.7.1.30 | k141_101_42 or k141_252_49 or k141_252_77 | -
Glycerol-3-phosphatase | Glycerol 3-phosphate + H2O => Glycerol + Phosphate | cytosol | 3.1.3.2, 3.1.3.21 | k141_119_39 or k141_224_83 or k141_33_15 | -
3-hydroxycinnamate hydroxylase | 3-hydroxycinnamic acid + H+ + NADH + O2 => 2,3-dihydroxicinnamic acid + H2O + NAD+ | cytosol | 1.14.13.127 | k141_70_141 | -
2,3-dihydroxycinnamate 1,2-dioxygenase | 2,3-dihydroxicinnamic acid + O2 => H+ + 2-hydroxy-6-ketononatrienedioate | cytosol | 1.13.11.16 | k141_70_140 | -
2-hydroxy-6-ketononotrienedioate hydrolase | H2O + 2-hydroxy-6-ketononatrienedioate => Fumarate + H+ + 2-Oxopent-4-enoate | cytosol | 3.7.1.14 | k141_70_139 | -
2-oxopent-4-enoate hydratase | H2O + 2-Oxopent-4-enoate => 4-Hydroxy-2-oxopentanoate | cytosol | 4.2.1.80 | k141_70_138 | -
4-hydroxy-2-oxopentanoate aldolase | 4-Hydroxy-2-oxopentanoate => Acetaldehyde + Pyruvate | cytosol | 4.1.2.n4, 4.1.3.39 | k141_70_136 | -
Aldehyde dehydrogenase (acetaldehyde, NAD) | Acetaldehyde + H2O + NAD+ => Acetate + 2 H+ + NADH | cytosol | 1.2.1.3, 1.2.1.5 | k141_166_94 or k141_18_31 or k141_208_47 or k141_211_51 or k141_255_16 or k141_34_60 or k141_70_175 | -
Aldehyde dehydrogenase (acetaldehyde, NADP) | Acetaldehyde + H2O + NADP+ => Acetate + 2 H+ + NADPH | cytosol | 1.2.1.-, 1.2.1.4, 1.2.1.5 | k141_138_66 or k141_138_72 or k141_18_31 or k141_255_16 or k141_34_60 or k141_70_175 or k141_70_5 or k141_91_6 | -
3-(3-hydroxy-phenyl)propionate hydroxylase | 3-(3-hydroxy-phenyl)propionate + H+ + NADH + O2 => 3-(2,3-Dihydroxyphenyl)propanoate + H2O + NAD+ | cytosol | 1.14.13.127 | k141_70_141 | -
2,3-dihydroxypheylpropionate 1,2-dioxygenase | 3-(2,3-Dihydroxyphenyl)propanoate + O2 => H+ + 2-Hydroxy-6-oxonona-2,4-diene-1,9-dioate | cytosol | 1.13.11.16 | k141_70_140 | -
2-hydroxy-6-ketonona-2,4-dienedioic acid hydrolase | H2O + 2-Hydroxy-6-oxonona-2,4-diene-1,9-dioate => H+ + 2-Oxopent-4-enoate + Succinate | cytosol | 3.7.1.14 | k141_70_139 | -
Alpha-amylase | 1,4-alpha-D-glucan => Maltohexaose | cytosol | - | k141_251_128 | -
Amylomaltase (maltohexaose) | Maltose + Maltohexaose => D-Glucose + Maltoheptaose | cytosol | 2.4.1.25 | k141_27_12 | -
Xylose isomerase | D-Glucose <=> D-Fructose | cytosol | 5.3.1.5 | k141_18_6 | -
Hexokinase (D-fructose:ATP) | ATP + D-Fructose => ADP + D-Fructose 6-phosphate + H+ | cytosol | 2.7.1.1, 2.7.1.4 | k141_106_37 or k141_130_68 or k141_211_25 or k141_70_102 | -
Allulose 6-phosphate epimerase | Allulose 6-phosphate <=> D-Fructose 6-phosphate | cytosol | 5.1.3.- | k141_214_36 | -
D-fructose 6-phosphate phosphatase | D-Fructose 6-phosphate + H2O => D-Fructose + Phosphate | cytosol | - | k141_119_39 or k141_166_66 or k141_224_83 or k141_25_19 or k141_88_58 | -
Mannitol-1-phosphate 5-dehydrogenase | D-Mannitol 1-phosphate + NAD+ <=> D-Fructose 6-phosphate + H+ + NADH | cytosol | 1.1.1.17 | k141_97_8 | -
Mannose-6-phosphate isomerase | D-Mannose 6-phosphate <=> D-Fructose 6-phosphate | cytosol | 5.3.1.8 | k141_107_55 or k141_231_9 | -
Sorbitol-6-phosphate dehydrogenase | NAD+ + D-Sorbitol 6-phosphate <=> D-Fructose 6-phosphate + H+ + NADH | cytosol | 1.1.1.140 | k141_166_56 | -
Maltodextrin glucosidase (maltoheptaose) | H2O + Maltoheptaose => D-Glucose + Maltohexaose | cytosol | 3.2.1.20 | k141_70_94 or k141_91_33 | -
Maltodextrin glucosidase (maltohexaose) | H2O + Maltohexaose => D-Glucose + Maltopentaose | cytosol | 3.2.1.20 | k141_70_94 or k141_91_33 | -
Amylomaltase (maltopentaose) | Maltose + Maltopentaose => D-Glucose + Maltohexaose | cytosol | 2.4.1.25 | k141_27_12 | -
Maltodextrin phosphorylase (maltohexaose) | Maltohexaose + Phosphate <=> D-Glucose 1-phosphate + Maltopentaose | cytosol | 2.4.1.1 | k141_27_11 | -
Maltodextrin phosphorylase (maltopentaose) | Maltopentaose + Phosphate <=> D-Glucose 1-phosphate + Maltotetraose | cytosol | 2.4.1.1 | k141_27_11 | -
Maltodextrin phosphorylase (maltoheptaose) | Maltoheptaose + Phosphate <=> D-Glucose 1-phosphate + Maltohexaose | cytosol | 2.4.1.1 | k141_27_11 | -
Phosphoglucomutase | D-Glucose 1-phosphate <=> D-Glucose 6-phosphate | cytosol | 5.4.2.2, 5.4.2.5, 5.4.2.8 | k141_109_104 or k141_166_66 or k141_208_30 or k141_231_8 or k141_25_2 or k141_33_29 or k141_97_21 | -
Fructoselysine phosphate deglycase | Fructoselysine Phosphate + H2O <=> D-Glucose 6-phosphate + L-Lysine | cytosol | - | k141_27_56 | -
Alpha,alpha-trehalose-phosphate synthase (UDP-forming) | D-Glucose 6-phosphate + UDPglucose => H+ + Alpha,alpha'-Trehalose 6-phosphate + UDP | cytosol | 2.4.1.15 | k141_251_100 | -
Trehalose-6-phosphate hydrolase | H2O + Alpha,alpha'-Trehalose 6-phosphate => D-Glucose 6-phosphate + D-Glucose | cytosol | 3.2.1.122, 3.2.1.93 | k141_91_33 | -
Trehalose-phosphatase | H2O + Alpha,alpha'-Trehalose 6-phosphate => Phosphate + Trehalose | cytosol | 3.1.3.12 | k141_109_46 or k141_208_31 or k141_251_100 or k141_251_101 | -
Maltose trehalose isomerase | Trehalose <=> Maltose | cytosol | 5.4.99.16 | k141_18_13 or k141_91_33 | -
Amylomaltase (maltotriose) | Maltose + Maltotriose => D-Glucose + Maltotetraose | cytosol | 2.4.1.25 | k141_27_12 | -
Amylomaltase (maltotetraose) | Maltose + Maltotetraose => D-Glucose + Maltopentaose | cytosol | 2.4.1.25 | k141_27_12 | -
Maltodextrin glucosidase (maltopentaose) | H2O + Maltopentaose => D-Glucose + Maltotetraose | cytosol | 3.2.1.20, 3.2.1.74 | k141_70_94 or k141_91_33 | -
Maltodextrin glucosidase (maltotetraose) | H2O + Maltotetraose => D-Glucose + Maltotriose | cytosol | - | k141_70_94 or k141_91_33 | -
Maltodextrin glucosidase (maltotriose) | H2O + Maltotriose => D-Glucose + Maltose | cytosol | 3.2.1.20 | k141_70_94 or k141_91_33 | -
Alpha,alpha-trehalase | H2O + Trehalose => 2 D-Glucose | cytosol | 3.2.1.28 | k141_106_44 or k141_237_1 | -
TREP | Phosphate + Trehalose => D-Glucose 1-phosphate + D-Glucose | cytosol | - | k141_208_31 | -
UDPglucose--hexose-1-phosphate uridylyltransferase | Alpha-D-Galactose 1-phosphate + UDPglucose <=> D-Glucose 1-phosphate + UDPgalactose | cytosol | 2.7.7.12 | k141_19_9 | -
UDPglucose 4-epimerase | UDPglucose <=> UDPgalactose | cytosol | 5.1.3.2 | k141_19_10 or k141_88_24 or k141_97_27 | -
Alpha-amylase (periplasm) | 1,4-alpha-D-glucan => Maltohexaose | periplasm | - | k141_18_13 | -
Arbutin 6-phosphate glucohydrolase | Arbutin 6-phosphate + H2O => D-Glucose 6-phosphate + Hydroquinone | cytosol | 3.2.1.86 | k141_166_45 or k141_211_63 or k141_24_6 or k141_84_38 or (k141_211_63 and k141_84_38) | -
N-acetylmuramate 6-phosphate hydrolase | N-acetylmuramate 6-phosphate + H2O => N-Acetyl-D-glucosamine 6-phosphate + D-Lactate | cytosol | 4.2.1.126 | k141_34_98 | -
N-acetylglucosamine-6-phosphate deacetylase | N-Acetyl-D-glucosamine 6-phosphate + H2O => Acetate + D-Glucosamine 6-phosphate | cytosol | 3.5.1.25 | k141_109_65 or k141_33_17 | -
Glucosamine-6-phosphate deaminase | D-Glucosamine 6-phosphate + H2O => D-Fructose 6-phosphate + Ammonium | cytosol | 3.5.99.6 | k141_109_71 or k141_33_18 | -
N-acetylmannosamine 6-phosphate epimerase | N-Acetyl-D-mannosamine 6-phosphate <=> N-Acetyl-D-glucosamine 6-phosphate | cytosol | 5.1.3.9 | k141_155_10 | -
N-Acetylneuraminate lyase | N-Acetylneuraminate => N-Acetyl-D-mannosamine + Pyruvate | cytosol | 4.1.3.3 | k141_155_12 | -
N-acetyl-D-mannosamine kinase | N-Acetyl-D-mannosamine + ATP => N-Acetyl-D-mannosamine 6-phosphate + ADP + H+ | cytosol | 2.7.1.60 | k141_155_9 | -
Adenosine hydrolase | Adenosine + H2O => Adenine + D-Ribose | cytosol | 3.2.2.1, 3.2.2.7, 3.2.2.8 | k141_130_64 or k141_157_96 or k141_33_2 | -
Ribokinase | ATP + D-Ribose => ADP + H+ + Alpha-D-Ribose 5-phosphate | cytosol | 2.7.1.15 | k141_101_87 or k141_27_54 or k141_69_6 | -
Phosphopentomutase | Alpha-D-Ribose 1-phosphate <=> Alpha-D-Ribose 5-phosphate | cytosol | 5.4.2.2, 5.4.2.7 | k141_109_104 or k141_157_48 or k141_231_8 or k141_27_48 | -
Ribose 5-phosphate phosphatase | H2O + Alpha-D-Ribose 5-phosphate => Phosphate + D-Ribose | cytosol | - | k141_119_39 or k141_166_66 or k141_224_83 or k141_25_19 or k141_33_15 | -
Alcohol dehydrogenase (butanol) | Butanol + NAD+ <=> Butanal + H+ + NADH | cytosol | 1.1.1.- | k141_131_26 or k141_18_32 | -
Aldehyde dehydrogenase (butanal, NAD) | Butanal + H2O + NAD+ => Butyrate (n-C4:0) + 2 H+ + NADH | cytosol | - | k141_255_16 | -
Acetyl-CoA:butyrate-CoA transferase | Acetyl-CoA + Butyrate (n-C4:0) => Acetate + Butanoyl-CoA | cytosol | 2.8.3.8 | k141_130_122 and k141_130_123 | -
Aldehyde dehydrogenase (phenylacetaldehyde, NAD) | H2O + NAD+ + Phenylacetaldehyde <=> 2 H+ + NADH + Phenylacetic acid | cytosol | 1.2.1.39, 1.2.1.5 | k141_18_31 or k141_208_47 or k141_211_51 or k141_255_16 or k141_34_60 or k141_70_175 | -
Phenylacetate-CoA ligase | ATP + CoA + Phenylacetic acid => AMP + Phenylacetyl-CoA + Diphosphate | cytosol | 6.2.1.30 | k141_255_29 | -
Ring 1,2-phenylacetyl-CoA epoxidase (NADPH) | H+ + NADPH + O2 + Phenylacetyl-CoA => H2O + NADP+ + Ring 1,2-epoxyphenylacetyl-CoA | cytosol | - | k141_255_19 and k141_255_20 and k141_255_21 and k141_255_22 and k141_255_23 | -
Ring 1,2-epoxyphenylacetyl-CoA isomerase (oxepin-CoA forming) | Ring 1,2-epoxyphenylacetyl-CoA <=> 2-oxepin-2(3H)-ylideneacetyl-CoA | cytosol | - | k141_255_25 | -
Oxepin-CoA hydrolase/ 3-oxo-5,6-dehydrosuberyl-CoA semialdehyde dehydrogenase (NADP+) | 2-oxepin-2(3H)-ylideneacetyl-CoA + 2 H2O + NADP+ => 3-oxo-5,6-dehydrosuberyl-CoA + 2 H+ + NADPH | cytosol | - | k141_255_18 | -
3-oxo-5,6-dehydrosuberyl-CoA thiolase | 3-oxo-5,6-dehydrosuberyl-CoA + CoA => 2,3-dehydroadipyl-CoA + Acetyl-CoA | cytosol | 2.3.1.223 | k141_255_25 and k141_255_28 | -
2,3-dehydroadipyl-CoA hydratase | 2,3-dehydroadipyl-CoA + H2O <=> (3S)-3-Hydroxyadipyl-CoA | cytosol | 4.2.1.17 | k141_224_36 or k141_255_24 or k141_88_76 | -
3-hydroxyadipyl-CoA dehydrogenase (NAD+) | (3S)-3-Hydroxyadipyl-CoA + NAD+ <=> H+ + NADH + 3-Oxoadipyl-CoA | cytosol | 1.1.1.157, 1.1.1.35 | k141_255_26 | -
Acetyl-CoA:acetoacetyl-CoA transferase | Acetoacetate + Acetyl-CoA => Acetoacetyl-CoA + Acetate | cytosol | 2.8.3.8, 2.8.3.9 | k141_211_104 or (k141_130_122 and k141_130_123) | -
Acetyl-CoA:hexanoate-CoA transferase | Acetyl-CoA + Hexanoate (n-C6:0) => Acetate + Hexanoyl-CoA (n-C6:0CoA) | cytosol | 2.8.3.8 | k141_130_122 and k141_130_123 | -
Phenylacetyl-CoA thioesterase | H2O + Phenylacetyl-CoA => CoA + H+ + Phenylacetic acid | cytosol | - | k141_255_27 | -
Aldehyde dehydrogenase (propanal, NADP) | H2O + NADP+ + Propanal => 2 H+ + NADPH + Propionate (n-C3:0) | cytosol | - | k141_138_72 or k141_18_31 or k141_91_6 | -
Allose kinase | D-Allose + ATP => ADP + D-Allose 6-phosphate + H+ | cytosol | 2.7.1.55 | k141_214_37 | -
Allose 6-phosphate isomerase | D-Allose 6-phosphate <=> Allulose 6-phosphate | cytosol | 5.3.1.6 | k141_214_31 | -
Allantoate amidohydrolase | Allantoate + 2 H2O + 2 H+ => CO2 + 2 Ammonium + (-)-Ureidoglycolate | cytosol | 3.5.3.9 | k141_22_17 or k141_22_18 | -
Altronate hydrolase | D-Altronate => 2-Dehydro-3-deoxy-D-gluconate + H2O | cytosol | 4.2.1.7 | k141_109_24 | -
2-dehydro-3-deoxygluconokinase | 2-Dehydro-3-deoxy-D-gluconate + ATP => 2-Dehydro-3-deoxy-D-gluconate 6-phosphate + ADP + H+ | cytosol | 2.7.1.178, 2.7.1.45 | k141_106_37 or k141_231_54 or k141_69_6 | -
L-fucose isomerase | D Arabinose <=> D-Ribulose | cytosol | 5.3.1.3 | k141_252_50 | -
L-arabinose isomerase | L-Arabinose <=> L-Ribulose | cytosol | 5.3.1.4, 5.3.1.5 | k141_157_128 | -
L-ribulokinase (L-ribulose) | ATP + L-Ribulose => ADP + H+ + L-Ribulose 5-phosphate | cytosol | 2.7.1.16 | k141_157_129 or k141_193_4 | -
L-ribulose-phosphate 4-epimerase | L-Ribulose 5-phosphate <=> D-Xylulose 5-phosphate | cytosol | 5.1.3.4 | k141_157_127 or k141_18_25 or k141_27_42 or k141_91_76 | -
L-ascorbate 6-phosphate lactonase | L-ascorbate-6-phosphate + H2O => 3-keto-L-gulonate-6-phosphate + H+ | cytosol | 3.1.1.- | k141_91_82 | -
3-keto-L-gulonate 6-phosphate decarboxylase | 3-keto-L-gulonate-6-phosphate + H+ => CO2 + L-Xylulose 5-phosphate | cytosol | 4.1.1.85 | k141_18_23 or k141_91_78 | -
L-xylulose 5-phosphate 3-epimerase | L-Xylulose 5-phosphate => L-Ribulose 5-phosphate | cytosol | 5.-.-.-, 5.1.3.22 | k141_18_24 or k141_91_77 | -
6-phospho-beta-glucosidase | 6-Phospho-beta-D-glucosyl-(1,4)-D-glucose + H2O => D-Glucose 6-phosphate + D-Glucose | cytosol | - | k141_166_45 or k141_211_63 or k141_24_6 or k141_84_38 | -
3,5-cyclic-nucleotide phosphodiesterase | Cyclic diguanosine monophosphate + H2O => 5-Phosphoguanylyl(3->5)guanosine + H+ | cytosol | - | k141_106_34 or k141_106_38 or k141_130_121 or k141_151_6 or k141_190_6 or k141_231_38 or k141_251_35 or k141_34_10 or k141_70_172 | -
Cinnamate dioxygenase | Trans-Cinnamate + H+ + NADH + O2 => Cis-3-(3-carboxyethenyl)-3,5-cyclohexadiene-1,2-diol + NAD+ | cytosol | 1.14.12.19 | k141_220_10 and k141_220_11 and k141_220_12 and k141_220_8 | -
2,3-dihydroxycinnamate dehydrogenase | Cis-3-(3-carboxyethenyl)-3,5-cyclohexadiene-1,2-diol + NAD+ => 2,3-dihydroxicinnamic acid + H+ + NADH | cytosol | 1.3.1.87 | k141_220_9 | -
Cytidine hydrolase | Cytidine + H2O => Cytosine + D-Ribose | cytosol | 3.2.2.3, 3.2.2.8 | k141_130_64 or k141_157_96 or k141_33_2 | -
2,3-diaminopropionate amonnia lyase | 2,3-diaminopropionate + H2O + H+ => 2 Ammonium + Pyruvate | cytosol | 4.3.1.15 | k141_84_8 | -
Diacetylchitobiose-6-phosphate hydrolase | Diacetylchitobiose-6-phosphate + H2O => N-Acetyl-D-glucosamine 6-phosphate + N-Acetyl-D-glucosamine | cytosol | - | k141_211_63 | -
2,5-diketo-D-gluconate reductase | 2,5-diketo-D-gluconate + H+ + NADPH => 2-Dehydro-L-gulonate + NADP+ | cytosol | - | k141_138_73 or k141_82_2 | -
2-Dehydro-L-gulonate reductase to gluconate (NADH) | 2-Dehydro-L-gulonate + H+ + NADH => D-Gluconate + NAD+ | cytosol | - | k141_106_10 | -
2-Dehydro-L-gulonate reductase to gluconate (NADPH) | 2-Dehydro-L-gulonate + H+ + NADPH => D-Gluconate + NADP+ | cytosol | - | k141_106_10 | -
2-dehydro-L-gulonate reductase (NADH) | 2-Dehydro-L-gulonate + H+ + NADH => L-Idonate + NAD+ | cytosol | - | k141_106_10 | -
2-dehydro-L-gulonate reductase (NADPH) | 2-Dehydro-L-gulonate + H+ + NADPH => L-Idonate + NADP+ | cytosol | - | k141_106_10 | -
2,5-diketo-D-gluconate reductase (NADH) | 2,5-diketo-D-gluconate + H+ + NADH => 5-Dehydro-D-gluconate + NAD+ | cytosol | - | k141_106_10 | -
2,5-diketo-D-gluconate reductase (NADPH) | 2,5-diketo-D-gluconate + H+ + NADPH => 5-Dehydro-D-gluconate + NADP+ | cytosol | 1.1.1.215 | k141_106_10 | -
Deoxyribokinase | ATP + Deoxyribose => 2-Deoxy-D-ribose 5-phosphate + ADP + H+ | cytosol | 2.7.1.15 | k141_101_87 or k141_27_54 or k141_69_6 | -
Deoxyribose-phosphate aldolase | 2-Deoxy-D-ribose 5-phosphate => Acetaldehyde + Glyceraldehyde 3-phosphate | cytosol | 4.1.2.4 | k141_157_46 | -
Phosphopentomutase 2 (deoxyribose) | 2-Deoxy-D-ribose 1-phosphate <=> 2-Deoxy-D-ribose 5-phosphate | cytosol | 5.4.2.7 | k141_157_48 | -
D(-)-tartrate dehydratase | D-tartrate => H2O + Oxaloacetate | cytosol | 4.2.1.81 | k141_107_56 or k141_252_87 or k141_71_6 | -
D-fructose 1-phosphate phosphatase | D-Fructose 1-phosphate + H2O => D-Fructose + Phosphate | cytosol | - | k141_119_39 or k141_166_66 or k141_224_83 or k141_25_19 | -
L-fucose isomerase | L-Fucose <=> L-fuculose | cytosol | 5.3.1.3 | k141_252_50 | -
L-fuculokinase | ATP + L-fuculose => ADP + L-Fuculose 1-phosphate + H+ | cytosol | 2.7.1.51 | k141_252_49 | -
Beta-fructofuranosidase | H2O + Sucrose 6-phosphate => D-Fructose + D-Glucose 6-phosphate | cytosol | 3.2.1.26 | - | -
Fructose-1-phosphate kinase | ATP + D-Fructose 1-phosphate => ADP + D-Fructose 1,6-bisphosphate + H+ | cytosol | 2.7.1.56 | k141_130_70 or k141_27_54 | -
Fructoselysine 3-epimerase | Psicoselysine <=> Fructoselysine | cytosol | - | k141_27_55 | -
Fructoselysine Kinase | ATP + Fructoselysine => ADP + Fructoselysine Phosphate + H+ | cytosol | - | k141_27_54 | -
Glycerol-2-phosphate phosphatase | Glycerol 2-phosphate + H2O => Glycerol + Phosphate | cytosol | 3.1.3.19 | k141_220_17 | -
Glycerol 2-phosphate phosphatase (periplasmic) | Glycerol 2-phosphate + H2O => Glycerol + Phosphate | periplasm | 3.1.3.19 | k141_214_68 or k141_70_112 | -
Galactarate dehydratase | D-Galactarate => 5-Dehydro-4-deoxy-D-glucarate + H2O | cytosol | 4.2.1.42 | k141_109_56 or k141_118_31 | -
5-dehydro-4-deoxyglucarate aldolase | 5-Dehydro-4-deoxy-D-glucarate => 2-Hydroxy-3-oxopropanoate + Pyruvate | cytosol | 4.1.2.20 | k141_109_54 | -
Hydroxypyruvate isomerase | Hydroxypyruvate <=> 2-Hydroxy-3-oxopropanoate | cytosol | 5.3.1.22 | k141_166_21 or k141_22_11 | -
Tartronate semialdehyde reductase | 2-Hydroxy-3-oxopropanoate + H+ + NADH <=> (R)-Glycerate + NAD+ | cytosol | 1.1.1.60 | k141_109_53 or k141_22_12 | -
L-galactonate oxidoreductase | L-Galactonate + NAD+ => H+ + NADH + D-Tagaturonate | cytosol | 1.1.1. | k141_157_24 | -
Glucuronate isomerase (D-galacturonate) | D-Galacturonate <=> D-Tagaturonate | cytosol | 5.3.1.12 | k141_109_25 | -
Tagaturonate reductase | D-Altronate + NAD+ <=> H+ + NADH + D-Tagaturonate | cytosol | 1.1.1.58 | k141_118_56 | -
Galactonate dehydratase | D-Galactonate => 2-Dehydro-3-deoxy-D-galactonate + H2O | cytosol | 4.2.1.140, 4.2.1.6 | k141_25_24 | -
2-dehydro-3-deoxygalactonokinase | 2-Dehydro-3-deoxy-D-galactonate + ATP => 2-Dehydro-3-deoxy-D-galactonate 6-phosphate + ADP + H+ | cytosol | 2.7.1.178, 2.7.1.58 | k141_25_22 | -
Aldose-1-epimerase | Beta D-Galactose => D-Galactose | periplasm | 5.1.3.3 | k141_19_7 | -
A-galactosidase (melibiose) | H2O + Melibiose => D-Galactose + D-Glucose | cytosol | 3.2.1.22 | k141_214_2 or k141_70_94 | -
Galactokinase | ATP + D-Galactose <=> ADP + Alpha-D-Galactose 1-phosphate + H+ | cytosol | 2.7.1.6 | k141_19_8 or k141_231_5 | -
Glucarate dehydratase | D-Glucarate => 5-Dehydro-4-deoxy-D-glucarate + H2O | cytosol | 4.2.1.40 | k141_252_64 or k141_252_65 | -
Galactitol-1-phosphate dehydrogenase | Galactitol 1-phosphate + NAD+ <=> H+ + NADH + D-Tagatose 6-phosphate | cytosol | 1.1.1.251 | k141_118_32 or k141_214_73 or k141_231_44 or k141_97_25 | -
Phosphofructokinase | ATP + D-Tagatose 6-phosphate => ADP + H+ + D-Tagatose 1,6-biphosphate | cytosol | 2.7.1.11, 2.7.1.144, 2.7.1.56 | k141_101_52 or k141_109_60 or k141_211_74 or k141_27_54 | -
Glycolate oxidase | Glycolate + Ubiquinone-8 => Glyoxylate + Ubiquinol-8 | cytosol | - | k141_138_36 or (k141_138_34 and k141_138_35 and k141_138_36) | -
Glycolate oxidase | Glycolate + Menaquinone 8 => Glyoxylate + Menaquinol 8 | cytosol | - | k141_138_36 or (k141_138_34 and k141_138_35 and k141_138_36) | -
Glycolate oxidase | 2-Demethylmenaquinone 8 + Glycolate => 2-Demethylmenaquinol 8 + Glyoxylate | cytosol | - | k141_138_36 or (k141_138_34 and k141_138_35 and k141_138_36) | -
3-phosphohydroxypyruvate phosphatase | 3-Phosphohydroxypyruvate + H2O => Hydroxypyruvate + Phosphate | cytosol | - | k141_251_17 | -
Hydroxypyruvate reductase (NADH) | H+ + Hydroxypyruvate + NADH => (R)-Glycerate + NAD+ | cytosol | 1.1.1.26, 1.1.1.29, 1.1.1.81 | k141_106_10 or k141_20_39 or k141_255_11 or k141_84_49 | -
Hydroxypyruvate reductase (NADPH) | H+ + Hydroxypyruvate + NADPH => (R)-Glycerate + NADP+ | cytosol | 1.1.1.79, 1.1.1.81 | k141_106_10 or k141_20_39 or k141_84_49 | -
Myo-Inositol:oxygen oxidoreductase | Myo-Inositol + O2 <=> D-Glucuronate + H2O + H+ | cytosol | 1.13.99.1 | k141_113_5 | -
Glucuronate isomerase (D-glucuronate) | D-Glucuronate <=> D-Fructuronate | cytosol | 5.3.1.12 | k141_109_25 | -
Mannonate oxidoreductase | D-Mannonate + NAD+ <=> D-Fructuronate + H+ + NADH | cytosol | 1.1.1.57 | k141_118_34 or k141_158_21 | -
B-galactosidase | H2O + Lactose => D-Galactose + D-Glucose | cytosol | 3.2.1.108, 3.2.1.23 | k141_130_35 or k141_70_144 | -
B-galactosidase | H2O + Lactose => D-Galactose + D-Glucose | periplasm | 3.2.1.108, 3.2.1.23 | k141_130_35 | -
Lyxose isomerase | L-Lyxose => L-Xylulose | cytosol | 5.3.1.- | k141_101_64 | -
L-xylulokinase | ATP + L-Xylulose => ADP + H+ + L-Xylulose 5-phosphate | cytosol | 2.7.1.53 | k141_157_129 or k141_18_22 | -
Malate decarboxylating oxidoreductase (decarboxylating) | D-Malate + NAD+ => CO2 + NADH + Pyruvate | cytosol | 1.1.1.83 | k141_251_4 | -
2-O-alpha-mannosyl-6-phosphate-D-glycerate hydrolase | H2O + 2(alpha-D-Mannosyl-6-phosphate)-D-glycerate => (R)-Glycerate + D-Mannose 6-phosphate | cytosol | 3.2.1.170 | k141_239_13 | -
Mannose 6-phosphate phosphatase | H2O + D-Mannose 6-phosphate => D-Mannose + Phosphate | cytosol | - | k141_119_39 or k141_211_70 or k141_25_19 or k141_88_58 | -
Hexokinase (D-mannose:ATP) | ATP + D-Mannose => ADP + H+ + D-Mannose 6-phosphate | cytosol | 2.7.1.1, 2.7.1.7 | k141_66_22 or k141_70_102 | -
Phosphomannomutase | D-Mannose 1-phosphate <=> D-Mannose 6-phosphate | cytosol | 5.4.2.8 | k141_109_104 or k141_231_8 | -
1-O-Methyl-Beta-D-glucuronidase | H2O + 1-O-methyl-Beta-D-glucuronate => D-Glucuronate + Methanol | cytosol | - | k141_107_50 | -
Alcohol dehydrogenase (methanol) | Methanol + NAD+ <=> Formaldehyde + H+ + NADH | cytosol | 1.1.1.244 | k141_18_32 or k141_211_65 or k141_70_132 | -
D-mannonate hydrolyase | D-Mannonate => 2-Dehydro-3-deoxy-D-gluconate + H2O | cytosol | 4.2.1.8 | k141_158_20 | -
2-Oxobutanoate formate lyase | 2-Oxobutanoate + CoA => Formate + Propanoyl-CoA | cytosol | 2.3.1.54 | k141_101_17 or k141_198_31 or k141_53_86 or (k141_101_17 and k141_119_37) or (k141_109_45 and k141_53_85) or (k141_53_85 and k141_53_86) or (k141_198_31 and k141_53_85 and k141_53_86) | -
Formyl-CoA Transferase | Formyl-CoA(4-) + Oxalate <=> Formate + Oxalyl-CoA | cytosol | 2.8.3.16 | k141_224_19 | -
Oxalyl-CoA decarboxylase | H+ + Oxalyl-CoA => CO2 + Formyl-CoA(4-) | cytosol | 4.1.1.8 | k141_224_20 | -
Phytase (periplasm) | 6 H2O + Myo-Inositol hexakisphosphate => Myo-Inositol + 6 Phosphate | periplasm | - | k141_53_163 | -
Propane-1,2-diol:NADP+ 1-oxidoreductase | H+ + D-Lactaldehyde + NADPH => (R)-Propane-1,2-diol + NADP+ | cytosol | 1.1.1 | k141_138_73 or k141_70_162 | -
Phenylpropanoate Dioxygenase | H+ + NADH + O2 + Phenylpropanoate => Cis-3-(3-carboxyethyl)-3,5-cyclohexadiene-1,2-diol + NAD+ | cytosol | 1.14.12.19 | k141_220_10 and k141_220_11 and k141_220_12 and k141_220_8 | -
2,3-dihydroxyphenylpropionate dehydrogenase | Cis-3-(3-carboxyethyl)-3,5-cyclohexadiene-1,2-diol + NAD+ => 3-(2,3-Dihydroxyphenyl)propanoate + H+ + NADH | cytosol | 1.3.1.87 | k141_220_9 | -
Ribose 5-phosphate phosphatase | H2O + Alpha-D-Ribose 5-phosphate => Phosphate + D-Ribose | periplasm | - | k141_214_68 or k141_70_112 | -
L-rhamnose isomerase | L-Rhamnose <=> L-Rhamnulose | cytosol | 5.3.1.14 | k141_101_64 | -
Rhamnulokinase | ATP + L-Rhamnulose => ADP + H+ + L-Rhamnulose 1-phosphate | cytosol | 2.7.1.5 | k141_101_63 | -
Ribulose-5-Phosphate Phosphatase | H2O + D-Ribulose 5-phosphate => Phosphate + D-Ribulose | cytosol | - | k141_224_83 | -
Sucrose hydrolyzing enzyme | H2O + Sucrose => D-Fructose + D-Glucose | cytosol | 2.4.1.10, 2.4.1.4, 2.4.1.9, 3.2.1.10, 3.2.1.20, 3.2.1.26, 3.2.1.48 | k141_91_33 | -
D Tagatose 1 phosphate kinase | ATP + D-Tagatose-1-phosphate => ADP + 3 H+ + D-Tagatose 1,6-biphosphate | cytosol | - | k141_211_74 | -
L(+)-tartrate dehydratase | L-tartrate => H2O + Oxaloacetate | cytosol | 4.2.1.32 | k141_54_22 and k141_54_23 | -
Taurine dioxygenase | 2-Oxoglutarate + O2 + Taurine => Aminoacetaldehyde + CO2 + H+ + Sulfite + Succinate | cytosol | 1.14.11.17 | k141_70_124 | -
Alpha,alpha-trehalase (periplasm) | H2O + Trehalose => 2 D-Glucose | periplasm | 3.2.1.28 | k141_237_1 | -
UDP-N-acetyl-D-galactosamine pyrophosphohydrolase (periplasm) | H2O + UDP-N-acetyl-D-galactosamine => N-Acetyl-D-galactosamine 1-phosphate + 2 H+ + UMP | periplasm | 3.6.1.45 | k141_70_18 | -
N-acetyl-D-galactosamine 1-phosphatase (periplasm) | N-Acetyl-D-galactosamine 1-phosphate + H2O => N-Acetyl-D-galactosamine + Phosphate | periplasm | 3.1.3.10 | - | -
UDP-N-acetyl-D-glucosamine pyrophosphohydrolase (periplasm) | H2O + UDP-N-acetyl-D-glucosamine => N-Acetyl-D-glucosamine 1-phosphate + 2 H+ + UMP | periplasm | 3.6.1.45 | k141_70_18 | -
UDPgalactose pyrophosphohydrolase | H2O + UDPgalactose => Alpha-D-Galactose 1-phosphate + 2 H+ + UMP | periplasm | 3.6.1.45 | k141_70_18 | -
D-galactose 1-phosphatase | Alpha-D-Galactose 1-phosphate + H2O => D-Galactose + Phosphate | periplasm | 3.1.3.94 | k141_20_10 | -
UDPglucose pyrophosphohydrolase | H2O + UDPglucose => D-Glucose 1-phosphate + 2 H+ + UMP | periplasm | 3.6.1.45, 3.6.1.8, 3.6.1.9 | k141_70_18 | -
UDP-D-glucuronate pyrophosphohydrolase (periplasm) | H2O + UDP-D-glucuronate => D-Glucuronate 1-phosphate + 2 H+ + UMP | periplasm | - | k141_70_18 | -
Uridine hydrolase | H2O + Uridine => D-Ribose + Uracil | cytosol | 3.2.2.3 | k141_130_64 or k141_157_96 or k141_33_2 | -
Acyl-CoA dehydrogenase (pentanoyl-CoA) | FAD + Pentanoyl-CoA <=> FADH2 + Pent-2-enoyl-CoA | cytosol | - | k141_157_106 or k141_87_37 | -
Xylose isomerase | D-Xylose <=> D-Xylulose | cytosol | 5.3.1.5 | k141_18_6 | -
Xylulokinase | ATP + D-Xylulose => ADP + H+ + D-Xylulose 5-phosphate | cytosol | 2.7.1.17 | k141_157_129 or k141_18_5 | -
Gamma-glutamyl-gamma aminobutyric acid dehydrogenase | Gamma-glutamyl-gamma-butyraldehyde + H2O + NADP+ <=> Gamma-glutamyl-gamma aminobutyric acid + 2 H+ + NADPH | cytosol | 1.2.1.- | k141_208_47 | -
Gamma-glutamyl-gamma-aminobutyric acid hydrolase | Gamma-glutamyl-gamma aminobutyric acid + H2O => 4-Aminobutanoate + L-Glutamate | cytosol | 3.5.1.94 | k141_208_49 | -
Gamma glutamyl putrescine synthase | ATP + L-Glutamate + Putrescine => ADP + Gamma-glutamyl-putrescine + H+ + Phosphate | cytosol | 6.3.1.11 | k141_208_50 | -
Gamma glutamyl putrescine oxidase | Gamma-glutamyl-putrescine + H2O + O2 => Gamma-glutamyl-gamma-butyraldehyde + Hydrogen peroxide + Ammonium | cytosol | - | k141_208_46 | -

Genes: k141_101_41, k141_138_72, k141_106_10, k141_70_138, k141_70_141, k141_91_9, k141_252_12, k141_251_128, k141_18_13, k141_166_45, k141_211_63, k141_24_6, k141_84_38, k141_211_104, k141_130_122, k141_130_123, k141_214_54, k141_70_153, k141_34_98, k141_155_12, k141_130_64, k141_157_96, k141_33_2, k141_109_65, k141_33_17, k141_18_32, k141_211_65, k141_70_132, k141_131_26, k141_151_17, k141_155_39, k141_18_31, k141_220_5, k141_208_47, k141_211_51, k141_255_16, k141_34_60, k141_70_175, k141_166_94, k141_138_66, k141_70_5, k141_91_6, k141_166_66, k141_70_112, k141_214_37, k141_214_31, k141_22_17, k141_22_18, k141_214_36, k141_109_24, k141_27_12, k141_155_10, k141_155_9, k141_252_50, k141_157_128, k141_91_82, k141_106_34, k141_106_38, k141_130_121, k141_151_6, k141_190_6, k141_231_38, k141_251_35, k141_34_10, k141_70_172, k141_220_10, k141_220_11, k141_220_12, k141_220_8, k141_84_8, k141_25_22, k141_106_37, k141_231_54, k141_69_6, k141_25_23, k141_224_36, k141_255_24, k141_88_76, k141_237_3, k141_237_4, k141_67_2, k141_237_2, k141_67_3, k141_220_9, k141_70_140, k141_224_133, k141_138_73, k141_82_2, k141_101_87, k141_27_54, k141_157_46, k141_107_56, k141_252_87, k141_71_6, k141_119_39, k141_224_83, k141_25_19, k141_88_58, k141_252_49, k141_166_22, k141_252_52, k141_91_76, k141_224_19, k141_130_70, k141_27_56, k141_27_55, k141_220_17, k141_214_68, k141_97_17, k141_33_15, k141_109_71, k141_33_18, k141_20_10, k141_109_56, k141_118_31, k141_157_24, k141_25_24, k141_19_8, k141_231_5, k141_19_7, k141_214_2, k141_70_94, k141_211_70, k141_208_49, k141_208_46, k141_208_50, k141_109_54, k141_252_64, k141_252_65, k141_118_32, k141_214_73, k141_231_44, k141_97_25, k141_101_23, k141_242_19, k141_138_36, k141_138_34, k141_138_35, k141_101_42, k141_252_77, k141_260_46, k141_91_7, k141_25_2, k141_109_25, k141_255_26, k141_66_22, k141_70_102, k141_130_68, k141_211_25, k141_70_139, k141_70_136, k141_166_21, k141_22_11, k141_251_17, k141_20_39, k141_255_11, k141_84_49, k141_91_8, k141_113_5, k141_18_23, k141_91_78, k141_130_35, k141_70_144, k141_238_7, k141_252_53, k141_70_162, k141_101_64, k141_97_8, k141_251_4, k141_107_55, k141_231_9, k141_118_34, k141_158_21, k141_239_13, k141_157_106, k141_70_154, k141_214_112, k141_70_156, k141_70_155, k141_107_50, k141_157_181, k141_190_16, k141_19_22, k141_91_33, k141_27_11, k141_84_57, k141_84_54, k141_158_20, k141_101_17, k141_198_31, k141_53_86, k141_119_37, k141_109_45, k141_53_85, k141_84_58, k141_224_20, k141_255_18, k141_255_25, k141_255_28, k141_255_19, k141_255_20, k141_255_21, k141_255_22, k141_255_23, k141_255_29, k141_255_27, k141_101_52, k141_109_60, k141_211_74, k141_109_104, k141_208_30, k141_231_8, k141_33_29, k141_97_21, k141_53_163, k141_109_46, k141_224_80, k141_251_101, k141_157_48, k141_27_48, k141_224_79, k141_34_52, k141_157_129, k141_193_4, k141_157_127, k141_18_25, k141_27_42, k141_101_63, k141_101_65, k141_166_56, k141_118_56, k141_54_22, k141_54_23, k141_70_124, k141_109_67, k141_231_50, k141_208_31, k141_251_100, k141_106_44, k141_237_1, k141_109_53, k141_22_12, k141_70_18, k141_19_10, k141_88_24, k141_97_27, k141_19_9, k141_87_37, k141_18_24, k141_91_77, k141_18_6, k141_18_5, k141_18_22